Valine, leucine and isoleucine biosynthesis in Xylella fastidiosa (strain Temecula1 / ATCC 700964)
Subsystem of Path2Models BMID000000141056, a genome-scale metabolic model of Xylella fastidiosa (strain Temecula1 / ATCC 700964). It holds 24 reactions and 19 genes.
The model assigns no subsystems; reactions are grouped by the KEGG pathway of their KEGG reaction, so a group may be only a fragment of its pathway. Arrows are two-way because the pipeline did not curate directions.

- H2O + citraconate(2-) ⇌ D-erythro-3-methylmalate(2-) in the intracellular. R03898 (EC 4.2.1.35), encoded by PD1398 or PD1399. KEGG R03898.
- NADH(2-) + CO(2) + 2-oxobutanoate ⇌ D-erythro-3-methylmalate(2-) + NAD(+) in the intracellular. (2R,3S)-3-methylmalate:NAD+ oxidoreductase (EC 1.1.1.85, 1.1.1.n5), encoded by PD1397. KEGG R00994.
- H(+) + NADH(2-) + (2S)-2-isopropyl-3-oxosuccinate(2-) ⇌ NAD(+) + (2R,3S)-3-isopropylmalate(2-) in the intracellular. 3-Isopropylmalate:NAD+ oxidoreductase (EC 1.1.1.85), encoded by PD1397 or MetaCyc_GIX4_1397_MONOMER. KEGG R04426.
- (2R,3S)-3-isopropylmalate(2-) ⇌ 2-isopropylmaleate(2-) + H2O in the intracellular. 3-Isopropylmalate hydro-lyase (EC 4.2.1.33), encoded by PD1398 or PD1399 or MetaCyc_GIX4_1398_MONOMER or MetaCyc_GIX4_1399_MONOMER. KEGG R04001.
- (2S)-2-isopropylmalate(2-) ⇌ 2-isopropylmaleate(2-) + H2O in the intracellular. 2-Isopropylmalate hydro-lyase (EC 4.2.1.33), encoded by PD1398 or PD1399 or MetaCyc_GIX4_1398_MONOMER or MetaCyc_GIX4_1399_MONOMER. KEGG R03968.
- H(+) + NADH(2-) + NH4(+) + 4-methyl-2-oxopentanoate ⇌ L-leucine zwitterion + H2O + NAD(+) in the intracellular. L-leucine:NAD+ oxidoreductase (deaminating) (EC 1.4.1.9), encoded by PD0810. KEGG R01088.
- 4-methyl-2-oxopentanoate + L-glutamate ⇌ L-leucine zwitterion + 2-oxoglutarate in the intracellular. L-Leucine:2-oxoglutarate aminotransferase (EC 2.6.1.42, 2.6.1.6, 2.6.1.67), encoded by PD0810 or MetaCyc_GIX4_810_MONOMER. KEGG R01090.
- 3-methyl-2-oxobutanoate + L-glutamate ⇌ L-valine zwitterion + 2-oxoglutarate in the intracellular. L-Valine:2-oxoglutarate aminotransferase (EC 2.6.1.42, 2.6.1.6), encoded by PD0810 or PD1411 or MetaCyc_GIX4_810_MONOMER. KEGG R01214.
- 2-oxoglutarate + L-isoleucine zwitterion ⇌ (S)-3-methyl-2-oxovalerate + L-glutamate in the intracellular. L-Isoleucine:2-oxoglutarate aminotransferase (EC 2.6.1.42, 2.6.1.67), encoded by PD0810 or MetaCyc_GIX4_810_MONOMER. KEGG R02199.
- H2O + (S)-3-methyl-2-oxovalerate ⇌ (2R,3R)-2,3-dihydroxy-3-methylpentanoate in the intracellular. (R)-2,3-Dihydroxy-3-methylpentanoate hydro-lyase (EC 4.2.1.9), encoded by PD0074 or MetaCyc_GIX4_74_MONOMER. KEGG R05070.
- H(+) + (R)-3-hydroxy-3-methyl-2-oxopentanoate + NADPH ⇌ (2R,3R)-2,3-dihydroxy-3-methylpentanoate + NADP(+) in the intracellular. (R)-2,3-Dihydroxy-3-methylpentanoate:NADP+ oxidoreductase (isomerizing) (EC 1.1.1.86), encoded by PD1043. KEGG R05068.
- H(+) + 3-hydroxy-3-methyl-2-oxobutanoate + NADPH ⇌ NADP(+) + 2,3-dihydroxy-3-methylbutanoate in the intracellular. (R)-2,3-Dihydroxy-3-methylbutanoate:NADP+ oxidoreductase (isomerizing) (EC 1.1.1.86), encoded by PD1043. KEGG R04440.
- 2,3-dihydroxy-3-methylbutanoate ⇌ H2O + 3-methyl-2-oxobutanoate in the intracellular. 2,3-Dihydroxy-3-methylbutanoate hydro-lyase (EC 4.2.1.9), encoded by PD0074 or MetaCyc_GIX4_74_MONOMER. KEGG R01209, R04441.
- H2O + acetyl-CoA(4-) + 3-methyl-2-oxobutanoate ⇌ H(+) + CoA + (2S)-2-isopropylmalate(2-) in the intracellular. acetyl-CoA:3-methyl-2-oxobutanoate C-acetyltransferase (thioester-hydrolysing, carboxymethyl-forming) (EC 2.3.3.13, 4.1.3.12), encoded by PD1047 or MetaCyc_GIX4_1047_MONOMER. KEGG R01213.
- 3-methyl-2-oxobutanoate + L-alanine zwitterion ⇌ L-valine zwitterion + pyruvate in the intracellular. L-Valine:pyruvate aminotransferase (EC 2.6.1.66), encoded by PD1411 or PD0810. KEGG R01215.
- H(+) + 2-oxobutanoate + pyruvate ⇌ (S)-2-hydroxy-2-ethyl-3-oxobutanoate + CO(2) in the intracellular. pyruvate:2-oxobutanoate acetaldehydetransferase (decarboxylating) (EC 2.2.1.6, 4.1.3.18), encoded by PD1044 or PD1045 or MetaCyc_GIX4_1044_MONOMER. KEGG R08648.
- (S)-2-hydroxy-2-ethyl-3-oxobutanoate ⇌ (R)-3-hydroxy-3-methyl-2-oxopentanoate in the intracellular. (S)-2-Aceto-2-hydroxybutanoate:NADP+ oxidoreductase (isomerizing) (EC 1.1.1.86, 5.4.99.3), encoded by PD1043. KEGG R05069.
- H(+) + 2 pyruvate ⇌ CO(2) + 2-acetyllactate in the intracellular. pyruvate:pyruvate acetaldehydetransferase (decarboxylating) (EC 2.2.1.6, 4.1.3.18), encoded by PD1044 or PD1045 or MetaCyc_GIX4_1044_MONOMER. KEGG R00006, R00226.
- 3-hydroxy-3-methyl-2-oxobutanoate ⇌ 2-acetyllactate in the intracellular. 2-Acetolactate methylmutase (EC 1.1.1.86, 5.4.99.3), encoded by PD1043. KEGG R03052, R05071.
- H(+) + (2S)-2-isopropyl-3-oxosuccinate(2-) ⇌ CO(2) + 4-methyl-2-oxopentanoate in the intracellular. R01652 (EC 1.1.1.85), encoded by PD1397. KEGG R01652.
- H(+) + NADH(2-) + NH4(+) + 3-methyl-2-oxobutanoate ⇌ L-valine zwitterion + H2O + NAD(+) in the intracellular. L-Valine:NAD+ oxidoreductase(deaminating) (EC 1.4.1.23, 1.4.1.9), encoded by PD0810 or PD1411. KEGG R01434.
- H2O + L-isoleucine zwitterion + NAD(+) ⇌ H(+) + NADH(2-) + NH4(+) + (S)-3-methyl-2-oxovalerate in the intracellular. L-Isoleucine:NAD+ oxidoreductase(deaminating) (EC 1.4.1.9), encoded by PD0810. KEGG R02196.
- NH4(+) + 2-oxobutanoate ⇌ L-threonine zwitterion in the intracellular. L-threonine ammonia-lyase (2-oxobutanoate-forming) (EC 4.3.1.19), encoded by PD1046 or MetaCyc_GIX4_1046_MONOMER. KEGG R00996.
- H2O + citraconate(2-) ⇌ D-citramalate(2-) in the intracellular. (R)-2-Methylmalate hydro-lyase (EC 4.2.1.35), encoded by PD1398 or PD1399. KEGG R03896.

Genes: PD1046, MetaCyc_GIX4_1046_MONOMER, PD0810, PD1411, MetaCyc_GIX4_810_MONOMER, PD1398, PD1399, PD1397, PD1043, MetaCyc_GIX4_1398_MONOMER, MetaCyc_GIX4_1399_MONOMER, MetaCyc_GIX4_1397_MONOMER, PD1047, MetaCyc_GIX4_1047_MONOMER, PD0074, MetaCyc_GIX4_74_MONOMER, PD1044, PD1045, MetaCyc_GIX4_1044_MONOMER